The Consensus Genome-Scale Metabolic Model of Yeast (hongzhonglu/digital_cell_course): Riboflavin metabolism
Organism: Saccharomyces cerevisiae S288C
12 reactions and 13 genes.

- D-ribulose 5-phosphate -> 2-hydroxy-3-oxobutyl phosphate + formate + H+ in the cytoplasm. 3,4-dihydroxy-2-butanone-4-phosphate synthase (EC 4.1.99.12), encoded by RIB3 [YDR487C]. PMID 12595523.
- 2-hydroxy-3-oxobutyl phosphate + 5-amino-6-(D-ribitylamino)uracil -> 6,7-dimethyl-8-(1-D-ribityl)lumazine + H+ + 2 H2O + phosphate in the cytoplasm. riboflavin synthase (EC 2.5.1.78), encoded by RIB4 [YOL143C]. model.S(601,738) curated (PR #222)
- 2 6,7-dimethyl-8-(1-D-ribityl)lumazine + H+ -> 5-amino-6-(D-ribitylamino)uracil + riboflavin in the cytoplasm. riboflavin synthase (EC 2.5.1.9), encoded by RIB5 [YBR256C]. model.S(601,739) curated (PR #222)
- ATP + riboflavin -> ADP + FMN + H+ in the cytoplasm. riboflavin kinase (EC 2.7.1.26), encoded by FMN1 [YDR236C].
- ATP + FMN + H+ -> diphosphate + FAD in the cytoplasm. FMN adenylyltransferase (EC 2.7.7.2), encoded by FAD1 [YDL045C].
- FMN + H2O <-> phosphate + riboflavin in the cytoplasm. riboflavin-5-phosphate phosphohydrolase (EC 3.1.3.2), encoded by DIA3 [YDL024C]. added after new annotation (PR #142)
- FMN + H2O -> phosphate + riboflavin in the extracellular. acid phosphatase (secreted) (EC 3.1.3.2), encoded by PHO5 [YBR093C] or PHO11 [YAR071W] or PHO3 [YBR092C] or PHO12 [YHR215W]. PMID 13405892.
- GTP + 3 H2O -> 2,5-diamino-4-hydroxy-6-(5-phosphoribosylamino)pyrimidine + diphosphate + formate + 2 H+ in the cytoplasm. GTP cyclohydrolase II (EC 3.5.4.25), encoded by RIB1 [YBL033C].
- 2,5-diamino-4-hydroxy-6-(5-phosphoribosylamino)pyrimidine + H+ + NADPH -> 2,5-diamino-6-(5-phosphono)ribitylamino-4(3H)-pyrimidinone + NADP(+) in the cytoplasm. 2,5-diamino-6-ribosylamino-4(3H)-pyrimidinone 5'-phosphate reductase (NADPH) (EC 1.1.1.302), encoded by RIB7 [YBR153W]. PMID 9068650.
- 2,5-diamino-6-(5-phosphono)ribitylamino-4(3H)-pyrimidinone + H+ + H2O -> 5-amino-6-(5-phosphoribitylamino)uracil + ammonium in the cytoplasm. 2,5-diamino-6-ribitylamino-4(3H)-pyrimidinone 5'-phosphate deaminase (EC 3.5.4.26, 5.4.99.28), encoded by RIB2 [YOL066C]. PMID 9068650. KEGG ID curated (PR #220)
- 5-amino-6-(5-phosphoribitylamino)uracil + H2O -> 5-amino-6-(D-ribitylamino)uracil + phosphate in the cytoplasm. pyrimidine phosphatase, no gene assigned.
- ATP + riboflavin -> ADP + FMN + H+ in the mitochondrion. riboflavin kinase (EC 2.7.1.26), encoded by FMN1 [YDR236C].

Genes: RIB2, RIB7, RIB3, PHO5, PHO11, PHO3, PHO12, FAD1, RIB1, FMN1, RIB4, RIB5, DIA3